KBase model GCF_000012305.1: Inorganic Ion Transport and Metabolism
Organism: Psychrobacter arcticus 273-4
7 reactions and 13 genes.
The model file names no subsystems; reactions are grouped by the subsystem or pathway that their identifiers have in BiGG, VMH, KEGG or MetaCyc, so a group may be only a fragment of its pathway.

- H2O [cytosol] + ATP [cytosol] + Cd2+ [cytosol] => ADP [cytosol] + Phosphate [cytosol] + H+ [cytosol] + Cd2+ [extracellular space]. Cadmium-translocating P-type ATPase (EC 3.6.3.3, 3.6.3.46, 3.A.3.-.-), encoded by PSYC_RS08495 and PSYC_RS08225.
- H2O [cytosol] + ATP [cytosol] + Phosphate [extracellular space] <=> ADP [cytosol] + 2 Phosphate [cytosol] + H+ [cytosol]. phosphate-transporting ATPase (EC 3.6.3.27, 3.A.1.7.-, 7.3.2.1), encoded by PSYC_RS09970 and PSYC_RS09975 and PSYC_RS09965 and PSYC_RS09980.
- H2O [cytosol] + ATP [cytosol] + Zn2+ [extracellular space] => ADP [cytosol] + Phosphate [cytosol] + Zn2+ [cytosol] + H+ [cytosol]. zinc transport via ABC system (EC 3.A.1.15.-, 7.2.2.s), encoded by PSYC_RS10535 and PSYC_RS10520 and PSYC_RS10530.
- H2O [cytosol] + ATP [cytosol] + Sulfate [extracellular space] => ADP [cytosol] + Phosphate [cytosol] + Sulfate [cytosol] + H+ [cytosol]. sulfate-transporting ATPase (EC 3.6.3.25), encoded by PSYC_RS05595 and PSYC_RS05585 and PSYC_RS05580 and PSYC_RS05590.
- H2O [cytosol] + ATP [cytosol] + fe3 [extracellular space] => ADP [cytosol] + Phosphate [cytosol] + H+ [cytosol] + fe3 [cytosol]. ATP phosphohydrolase (ferric-ion-transporting) (EC 3.6.3.30, 7.2.2.e), no gene assigned.
- H2O [cytosol] + ATP [cytosol] + Hg2+ [cytosol] => ADP [cytosol] + Phosphate [cytosol] + H+ [cytosol] + Hg2+ [extracellular space]. Mercury (Hg+2) ABC transporter, encoded by PSYC_RS08495 and PSYC_RS08225.
- H2O [cytosol] + ATP [cytosol] + H2S2O3 [extracellular space] => ADP [cytosol] + Phosphate [cytosol] + H+ [cytosol] + H2S2O3 [cytosol]. thiosulfate transport via ABC system (EC 3.6.3.25, 7.3.2.d), encoded by PSYC_RS05585 and PSYC_RS05580.